Reactions with no subsystem in Lactobacillus iners LEAF 2053A b
Subsystem of AGORA2 Lactobacillus iners LEAF 2053A b, a genome-scale metabolic model of Lactobacillus iners LEAF 2053A b, version 2.01. It holds 1 reaction.

1. bio1
   0.0030965 10-Formyltetrahydrofolate + 0.0030965 2-Demethylmenaquinone 8 + 0.0030965 5-Methyltetrahydrofolate + 0.0030965 acyl carrier protein + 0.025011 Peptidoglycan polymer (n subunits) + 0.0030965 Adenosylcobalamin + 0.42793 L-alanine + 0.0030965 S-Adenosyl-L-methionine + 0.2467 L-arginine + 0.20083 L-asparagine + 0.20083 L-aspartate + 40.1102 ATP + 0.0030965 calcium(2+) + 0.0030965 Chloride + 0.010648 cardiolipin (tetraoctadecanoyl, n-C18:0) + 0.010648 cardiolipin (14-methyl-hexadecanoyl, anteiso-C17) + 0.010648 cardiolipin (15-methyl-hexadecanoyl, iso-C17) + 0.0030965 Coenzyme A + 0.0030965 Co2+ + 0.084104 CTP + 0.0030965 Cu2+ + 0.076147 L-cysteine + 0.021664 dATP + 0.010383 dCTP + 0.010383 dGTP + DNA replication + 0.021664 dTTP + 0.0030965 Flavin adenine dinucleotide oxidized + 0.0030965 Fe2+ + 0.0030965 Fe3+ + 0.21909 L-glutamine + 0.21909 L-glutamate + 0.50987 Glycine + 0.001806 glycerol teichoic acid (n=45), linked, unsubstituted + 0.001806 glycerol teichoic acid (n=45), linked, D-ala substituted + 0.001806 glycerol teichoic acid (n=45), linked, glucose substituted + 0.0030965 Reduced glutathione + 0.13541 GTP + 35.5403 Water + 0.079264 L-histidine + 0.2418 L-isoleucine + 0.0030965 potassium + 0.37539 L-leucine + 0.28544 L-lysine + 0.1278 L-methionine + 0.0030965 magnesium + 0.0030965 Mn2+ + 0.0030965 Menaquinone 8 + 0.0030965 Nicotinamide adenine dinucleotide + 0.0030965 Nicotinamide adenine dinucleotide phosphate + 0.010648 phosphatidylethanolamine (dioctadecanoyl, n-C18:0) + 0.010648 Phosphatidylethanolamine (14-methyl-hexadecanoyl, anteiso-C17) + 0.010648 Phosphatidylethanolamine (15-methyl-hexadecanoyl, iso-C17) + 0.010648 Phosphatidylglycerol (dioctadecanoyl, n-C18:0) + 0.010648 Phosphatidylglycerol (14-methyl-hexadecanoyl, anteiso-C17) + 0.010648 Phosphatidylglycerol (15-methyl-hexadecanoyl, iso-C17) + 0.15452 L-phenylalanine + 0.0030965 Protoheme + 0.18435 L-proline + Protein biosynthesis + 0.0030965 Putrescine + 0.0030965 Pyridoxal 5-phosphate + 0.0030965 Ubiquinone-8 + 0.0030965 Riboflavin + RNA transcription + 0.17946 L-serine + 0.0030965 Siroheme + 0.0030965 sulfate + 0.0030965 Spermidine + 0.001885 minor teichoic acid (acetylgalactosamine glucose phosphate, n=30) + 0.0030965 5,6,7,8-Tetrahydrofolate + 0.0030965 Thiamine diphosphate + 0.21107 L-threonine + 0.047202 L-tryptophan + 0.12068 L-tyrosine + 0.025011 Undecaprenyl diphosphate + 0.090832 UTP + 0.35223 L-valine + 0.0030965 Zinc → 0.025011 Peptidoglycan polymer (n-1 subunits) + 40 ADP + 0.0030965 apoprotein + Produced biomass + 0.0030965 Cobinamide + 0.0030965 5,6-Dimethylbenzimidazole + 40 proton + 39.9969 hydrogenphosphate + 0.48461 Diphosphate  (cytoplasm)